Pathway: Biosynthesis of nucleotide sugars - Leptolinea sp. HRD-7
KEGG pathway lek01250
Organism: Leptolinea sp. HRD-7 (Prokaryotes > Bacteria > Chloroflexota > Leptolinea)
The steps and any description are KEGG's general ones. This genome's genes are matched to them by orthology.
Class: Pathway map

UDP-Gal biosynthesis, Gal => UDP-Gal (module M00554, complete in this genome):
Step 1: alpha-D-Galactose => alpha-D-Galactose 1-phosphate. ATP + alpha-D-Galactose <=> ADP + alpha-D-Galactose 1-phosphate (R01092, EC 2.7.1.6). Catalysed by galactokinase: galK (hrd7_09460).
Step 2: alpha-D-Galactose 1-phosphate => UDP-alpha-D-galactose. UDP-glucose + alpha-D-Galactose 1-phosphate <=> D-Glucose 1-phosphate + UDP-alpha-D-galactose (R00955, EC 2.7.7.12). Catalysed by UDPglucose--hexose-1-phosphate uridylyltransferase: hrd7_09450.

GDP-L-Fuc biosynthesis, GDP-Man => GDP-L-Fuc (module M01016, complete in this genome):
Step 1: GDP-mannose => GDP-4-dehydro-6-deoxy-D-mannose. GDP-mannose <=> GDP-4-dehydro-6-deoxy-D-mannose + H2O (R00888, EC 4.2.1.47). Catalysed by GDPmannose 4,6-dehydratase: gmd (hrd7_20950).
Step 2: GDP-4-dehydro-6-deoxy-D-mannose => GDP-L-fucose. GDP-L-fucose + NADP+ <=> GDP-4-dehydro-6-deoxy-D-mannose + NADPH + H+ (R05692, EC 1.1.1.271). Catalysed by GDP-L-fucose synthase: fcl (hrd7_00840).

UDP-ManNAcA biosynthesis, UDP-GlcNAc => UDP-ManNAcA (module M01014, complete in this genome):
Step 1: UDP-N-acetyl-alpha-D-glucosamine <=> UDP-N-acetyl-D-mannosamine (R00420, EC 5.1.3.14). Catalysed by UDP-N-acetylglucosamine 2-epimerase (non-hydrolysing): hrd7_18350.
Step 2: UDP-N-acetyl-D-mannosamine => UDP-N-acetyl-D-mannosaminouronate. UDP-N-acetyl-D-mannosamine + 2 NAD+ + H2O <=> UDP-N-acetyl-D-mannosaminouronate + 2 NADH + 2 H+ (R03317, EC 1.1.1.336). Catalysed by UDP-N-acetyl-D-mannosaminuronic acid dehydrogenase: hrd7_02570, hrd7_18340.

UDP-MurNAc biosynthesis, Fru-6P => UDP-MurNAc (module M00995, partly present):
Step 1: D-Fructose 6-phosphate => D-Glucosamine 6-phosphate. L-Glutamine + D-Fructose 6-phosphate <=> L-Glutamate + D-Glucosamine 6-phosphate (R00768, EC 2.6.1.16). Catalysed by glutamine---fructose-6-phosphate transaminase (isomerizing): hrd7_05250, glmS (hrd7_27430).
Step 2: D-Glucosamine 6-phosphate => alpha-D-Glucosamine 1-phosphate. Reaction R02060. No gene is listed for this step.
Step 3: alpha-D-Glucosamine 1-phosphate => N-Acetyl-alpha-D-glucosamine 1-phosphate. Acetyl-CoA + alpha-D-Glucosamine 1-phosphate <=> CoA + N-Acetyl-alpha-D-glucosamine 1-phosphate (R05332, EC 2.3.1.157). Catalysed by bifunctional UDP-N-acetylglucosamine pyrophosphorylase / glucosamine-1-phosphate N-acetyltransferase: glmU (hrd7_07730).
Step 4: N-Acetyl-alpha-D-glucosamine 1-phosphate => UDP-N-acetyl-alpha-D-glucosamine. UTP + N-Acetyl-alpha-D-glucosamine 1-phosphate <=> Diphosphate + UDP-N-acetyl-alpha-D-glucosamine (R00416, EC 2.7.7.23). Catalysed by bifunctional UDP-N-acetylglucosamine pyrophosphorylase / glucosamine-1-phosphate N-acetyltransferase: glmU.
Step 5: UDP-N-acetyl-alpha-D-glucosamine => UDP-N-acetyl-3-(1-carboxyvinyl)-D-glucosamine. Phosphoenolpyruvate + UDP-N-acetyl-alpha-D-glucosamine <=> UDP-N-acetyl-3-(1-carboxyvinyl)-D-glucosamine + Orthophosphate (R00660, EC 2.5.1.7). Catalysed by UDP-N-acetylglucosamine 1-carboxyvinyltransferase: murA (hrd7_32470).
Step 6: UDP-N-acetyl-3-(1-carboxyvinyl)-D-glucosamine => UDP-N-acetylmuramate. Reaction R03191 or R03192. No gene is listed for this step.

GDP-D-Rha4N biosynthesis, Fru-6P => GDP-D-Rha4N (module M01006, partly present):
Step 1: D-Fructose 6-phosphate <=> D-Mannose 6-phosphate. D-Mannose 6-phosphate <=> D-Fructose 6-phosphate (R00772, EC 5.3.1.8). Catalysed by mannose-6-phosphate isomerase: hrd7_06290.
Step 2: D-Mannose 6-phosphate => D-Mannose 1-phosphate. Reaction R01818. No gene is listed for this step.
Step 3: D-Mannose 1-phosphate => GDP-mannose. GTP + D-Mannose 1-phosphate <=> Diphosphate + GDP-mannose (R00885, EC 2.7.7.13). Catalysed by mannose-1-phosphate guanylyltransferase: manC (hrd7_29990).
Step 4: GDP-mannose => GDP-4-dehydro-6-deoxy-D-mannose. Reaction R00888 (gmd), as in step 1 of module M01016.
Step 5: GDP-4-dehydro-6-deoxy-D-mannose => GDP-4-amino-4,6-dideoxy-alpha-D-mannose. GDP-4-amino-4,6-dideoxy-alpha-D-mannose + 2-Oxoglutarate <=> GDP-4-dehydro-6-deoxy-D-mannose + L-Glutamate (R10460, EC 2.6.1.102). Catalysed by perosamine synthetase: perA (hrd7_23740).

dTDP-D-Fuc4NAc biosynthesis, Glc-1P => dTDP-D-Fuc4NAc (module M01025, partly present):
Step 1: D-Glucose 1-phosphate => dTDP-glucose. dTTP + D-Glucose 1-phosphate <=> Diphosphate + dTDP-glucose (R02328, EC 2.7.7.24). Catalysed by glucose-1-phosphate thymidylyltransferase: hrd7_10460, rmlA (hrd7_21500).
Step 2: dTDP-glucose => dTDP-4-oxo-6-deoxy-D-glucose. dTDP-glucose <=> dTDP-4-oxo-6-deoxy-D-glucose + H2O (R06513, EC 4.2.1.46). Catalysed by dTDP-glucose 4,6-dehydratase: rmlB (hrd7_21490), hrd7_22480.
Step 3: dTDP-4-oxo-6-deoxy-D-glucose => dTDP-4-amino-4,6-dideoxy-D-galactose. dTDP-4-amino-4,6-dideoxy-D-galactose + 2-Oxoglutarate <=> dTDP-4-oxo-6-deoxy-D-glucose + L-Glutamate (R04438, EC 2.6.1.59). Catalysed by dTDP-4-amino-4,6-dideoxygalactose transaminase: rffA (hrd7_21410).
Step 4: dTDP-4-amino-4,6-dideoxy-D-galactose => dTDP-4-acetamido-4,6-dideoxy-alpha-D-galactose. Reaction R10142. No gene is listed for this step.

Further reactions:
* UDP-N-acetyl-alpha-D-glucosamine => UDP-2-acetamido-2,6-dideoxy-beta-L-arabino-hexos-4-ulose. UDP-N-acetyl-alpha-D-glucosamine <=> UDP-2-acetamido-2,6-dideoxy-beta-L-arabino-hexos-4-ulose + H2O (R09697, EC 4.2.1.115). Catalysed by UDP-N-acetylglucosamine 4,6-dehydratase: hrd7_00790.
* N-Acetyl-D-mannosamine 6-phosphate => N-Acetylneuraminate 9-phosphate. N-Acetylneuraminate 9-phosphate + Orthophosphate <=> N-Acetyl-D-mannosamine 6-phosphate + Phosphoenolpyruvate + H2O (R04435, EC 2.5.1.56). Catalysed by N-acetylneuraminate synthase: hrd7_00630.
* dTDP-4-oxo-2,6-dideoxy-D-allose => dTDP-3-methyl-4-oxo-2,6-dideoxy-D-glucose. S-Adenosyl-L-methionine + dTDP-4-oxo-2,6-dideoxy-D-allose <=> S-Adenosyl-L-homocysteine + dTDP-3-methyl-4-oxo-2,6-dideoxy-D-glucose (R08933, EC 2.1.1.-). Catalysed by NDP-4-keto-2,6-dideoxyhexose 3-C-methyltransferase: hrd7_23770.
* CDP-3,6-dideoxy-D-glucose <=> CDP-3,6-dideoxy-D-mannose (R04266, EC 5.1.3.10). Catalysed by CDP-paratose 2-epimerase: hrd7_29830.
* UDP-N-acetyl-alpha-D-glucosamine => UDP-N-acetyl-2-amino-2-deoxy-D-glucuronate. UDP-N-acetyl-alpha-D-glucosamine + 2 NAD+ + H2O <=> UDP-N-acetyl-2-amino-2-deoxy-D-glucuronate + 2 NADH + 2 H+ (R00421, EC 1.1.1.136). Catalysed by UDP-N-acetyl-D-glucosamine dehydrogenase: hrd7_03080.
* alpha-D-Glucose => alpha-D-Glucose 6-phosphate. Polyphosphate + alpha-D-Glucose <=> Polyphosphate + alpha-D-Glucose 6-phosphate (R02189, EC 2.7.1.63). Catalysed by polyphosphate glucokinase: hrd7_29290.
* N-Acetyl-D-mannosamine => N-Acetylneuraminate. N-Acetylneuraminate + Orthophosphate <=> N-Acetyl-D-mannosamine + Phosphoenolpyruvate + H2O (R01804, EC 2.5.1.56). Catalysed by N-acetylneuraminate synthase: hrd7_00630.
* UDP-glucose => UDP-glucuronate. UDP-glucose + H2O + 2 NAD+ <=> UDP-glucuronate + 2 NADH + 2 H+ (R00286, EC 1.1.1.22). Catalysed by UDPglucose 6-dehydrogenase: hrd7_25840.
* UDP-glucose <=> UDP-alpha-D-galactose (R00291, EC 5.1.3.2). Catalysed by UDP-glucose 4-epimerase: galE (hrd7_09420), hrd7_17330.
* D-Glucose 1-phosphate => ADP-glucose. ATP + D-Glucose 1-phosphate <=> Diphosphate + ADP-glucose (R00948, EC 2.7.7.27). Catalysed by glucose-1-phosphate adenylyltransferase: glgC_1 (hrd7_10320), glgC_2 (hrd7_29230).
* alpha-D-Glucose 6-phosphate <=> D-Fructose 6-phosphate (R13199, EC 5.3.1.9). Catalysed by transaldolase / glucose-6-phosphate isomerase: hrd7_30140.
* D-Fructose => D-Fructose 6-phosphate. ATP + D-Fructose <=> ADP + D-Fructose 6-phosphate (R00760, EC 2.7.1.4). Catalysed by fructokinase: hrd7_06300, hrd7_19310.

Modules complete in this genome:
* UDP-Gal biosynthesis, Gal => UDP-Gal (M00554)
* GDP-L-Fuc biosynthesis, GDP-Man => GDP-L-Fuc (M01016)
* UDP-GlcA/GalA biosynthesis, UDP-Glc => UDP-GlcA => UDP-GalA (M00999)
* UDP-ManNAcA biosynthesis, UDP-GlcNAc => UDP-ManNAcA (M01014)
